AGORA 1.03 Clostridium sartagoforme AAU1: Pyruvate metabolism
Organism: Clostridium sartagoforme AAU1
20 reactions and 31 genes.

- Aminoacetaldehyde + H2O + NAD+ <=> Glycine + 2 H+ + NADH in the cytosol. aldehyde dehydrogenase (aminoacetaldehyde, nad[c]), encoded by g.31085.CDS.1851.
- D-Glyceraldehyde + H+ + NADH <=> Glycerol + NAD+ in the cytosol. alcohol dehydrogenase (glycerol) (EC 1.1.1.21, 1.1.1.72), encoded by g.31085.CDS.1777 or g.31085.CDS.2371 or g.31085.CDS.2081 or g.31085.CDS.2022.
- butanol + NAD+ <=> Butanal + H+ + NADH in the cytosol. alcohol dehydrogenase (butanol) (EC 1.1.1, 1.1.1.-), encoded by g.31085.CDS.1986 and unknown gene.
- (S)-lactate => acetaldehyde + Formate in the cytosol. S lactate acetaldehyde lyase formate forming, irreversible, encoded by g.31085.CDS.3732 or g.31085.CDS.1041.
- acetaldehyde + CoA + NAD+ <=> Acetyl-CoA + H+ + NADH in the cytosol. acetaldehyde dehydrogenase (acetylating) (EC 1.2.1.10), encoded by g.31085.CDS.1777 or g.31085.CDS.2371.
- Acetyl-CoA + Carboxybiotin-carboxyl-carrier protein => Holocarboxylase (biotin covalent bound to Lys residue of apoC) + Malonyl-CoA in the cytosol. Acetyl-CoA:carbon-dioxide ligase (ADP-forming), encoded by g.31085.CDS.1035 and g.31085.CDS.1158.
- Acetyl-CoA + CO2 + Reduced ferredoxin <=> CoA + Oxidized ferredoxin + H+ + pyruvate in the cytosol. Pyruvate-flavodoxin oxidoreductase (EC 1.2.7.-), encoded by g.31085.CDS.3516 or g.31085.CDS.547.
- 2 Ferricytochrome c + (S)-lactate <=> 2 Ferrocytochrome C + 2 H+ + pyruvate in the cytosol. L-Lactate dehydrogenase, reversible, encoded by g.31085.CDS.1104 or g.31085.CDS.3028.
- CoA + pyruvate => Acetyl-CoA + Formate in the cytosol. pyruvate formate lyase (EC 2.3.1.54), encoded by (g.31085.CDS.2947 or g.31085.CDS.2434) or (g.31085.CDS.2858 or g.31085.CDS.1018).
- Acetyl-CoA + phosphate <=> Acetyl phosphate + CoA in the cytosol. phosphotransacetylase (EC 2.3.1.8), encoded by g.31085.CDS.645 or g.31085.CDS.977.
- acetate + ATP <=> Acetyl phosphate + ADP in the cytosol. acetate kinase (EC 2.7.2.1, 2.7.2.15), encoded by g.31085.CDS.15 or g.31085.CDS.3771 or g.31085.CDS.502.
- Acetyl phosphate + H2O => acetate + H+ + phosphate in the cytosol. acylphosphatase (2) (EC 3.6.1.7), encoded by g.31085.CDS.1704.
- acetate + Diphosphate => Acetyl phosphate + phosphate in the cytosol. Pyrophosphate:acetate phosphotransferase, encoded by g.31085.CDS.1128.
- glycolaldehyde + H+ + NADH <=> 1,2-Ethanediol + NAD+ in the cytosol. Lactaldehyde reductase (glycolaldehyde), encoded by g.31085.CDS.887.
- (S)-lactate + Ubiquinone-8 => pyruvate + Ubiquinol-8 in the cytosol. L-Lactate dehydrogenase (ubiquinone) (EC 1.1.2.3), encoded by g.31085.CDS.3028 or g.31085.CDS.1104.
- (S)-lactate + Menaquinone 8 => Menaquinol 8 + pyruvate in the cytosol. L-Lactate dehydrogenase (menaquinone) (EC 1.1.2.3), encoded by g.31085.CDS.3028 or g.31085.CDS.1104.
- (S)-malate(2-) + NADP+ => CO2 + NADPH + pyruvate in the cytosol. Malic Enzyme (NADP) (EC 1.1.1.40), encoded by g.31085.CDS.2335 or g.31085.CDS.2966.
- Dihydroxyacetone phosphate => methylglyoxal + phosphate in the cytosol. Methylglyoxal Synthase (EC 4.2.3.3), encoded by g.31085.CDS.558.
- Reduced glutathione + methylglyoxal => (R)-S-lactoylglutathionate(1-) in the cytosol. Lactoylglutathione Lyase (EC 4.4.1.5), encoded by g.31085.CDS.1457.
- H2O + (R)-S-lactoylglutathionate(1-) => Reduced glutathione + H+ + (R)-lactate in the cytosol. Hydroxyacylglutathione Hydrolase (EC 3.1.2.6), encoded by g.31085.CDS.3555.